One subsystem of akk_GCF_018847135.1 (Zhangjyfree/fast-mic-manuscript), a genome-scale metabolic model of an organism or community that the file does not name: 4 reactions and 3 genes.

- ATP + L-Aspartate <=> ADP + 4-Phospho-L-aspartate in the cytosol. ATP:L-aspartate 4-phosphotransferase (EC 2.7.2.4), encoded by NZ_CP072025_1_2230.
- Phosphate + NADP + L-Aspartate4-semialdehyde <=> H+ + NADPH + 4-Phospho-L-aspartate in the cytosol. L-Aspartate-4-semialdehyde:NADP+ oxidoreductase (phosphorylating) (EC 1.2.1.11), encoded by NZ_CP072025_1_1397.
- H+ + NADH + L-Aspartate4-semialdehyde => NAD + L-Homoserine in the cytosol. L-Homoserine:NAD+ oxidoreductase (EC 1.1.1.3), encoded by NZ_CP072025_1_2231.
- H+ + NADPH + L-Aspartate4-semialdehyde => NADP + L-Homoserine in the cytosol. L-Homoserine:NADP+ oxidoreductase (EC 1.1.1.3), encoded by NZ_CP072025_1_2231.

Subsystem: THRBIOSYN-GS